Lactobacillus rhamnosus strain Lrh17 (Tjmoutinho/Lactobacillus): D-Glutamine and D-glutamate metabolism
Organism: Lacticaseibacillus rhamnosus
3 reactions and 3 genes.
The model file names no subsystems; reactions are grouped by the subsystem or pathway that their identifiers have in BiGG, VMH, KEGG or MetaCyc, so a group may be only a fragment of its pathway.

1. glutamate racemase (rxn00193_c), EC 5.1.1.3
   L-Glutamate <=> D-Glutamate  (cytosol)
   Genes: 47715_._165_._peg_._750 or 47715_._165_._peg_._33

2. UDP-N-acetylmuramoyl-L-alanine:D-glutamate ligase(ADP-forming) (rxn02008_c), EC 6.3.2.9
   ATP + D-Glutamate + UDP-N-acetylmuramoyl-L-alanine => ADP + Phosphate + H+ + UDP-N-acetylmuramoyl-L-alanyl-D-glutamate  (cytosol)
   Genes: 47715_._165_._peg_._1173

3. UDP-N-acetylmuramate:L-alanine ligase (ADP-forming) (rxn02286_c), EC 6.3.2.8
   ATP + L-Alanine + UDP-MurNAc => ADP + Phosphate + H+ + UDP-N-acetylmuramoyl-L-alanine  (cytosol)